Path2Models BMID000000141567: Fatty acid degradation
Organism: Burkholderia xenovorans (strain LB400)
39 reactions and 200 genes.
The model assigns no subsystems; reactions are grouped by the KEGG pathway of their KEGG reaction, so a group may be only a fragment of its pathway. Arrows are two-way because the pipeline did not curate directions.

1. Palmitoyl-CoA:oxygen 2-oxidoreductase (MNXR54966_i), EC 1.3.3.6, 1.3.8.7, 1.3.8.8, 1.3.8.9, 1.3.99.-, 1.3.99.13, 1.3.99.3
   H(+) + palmitoyl-CoA + FAD ⇌ H(+) + FADH2 + (E)-hexadec-2-enoyl-CoA  (intracellular)
   Genes: Bxe_A2774 or Bxe_A2526 or Bxe_A2768 or Bxe_A3188 or Bxe_B0278 or Bxe_B2584 or Bxe_B2724 or Bxe_B2741 or Bxe_C0279 or Bxe_C0426 or Bxe_C0602 or Bxe_C0604 or Bxe_C0617 or Bxe_C0655 or Bxe_C0702 or Bxe_C0852
   KEGG R01279

2. (S)-3-Hydroxyhexadecanoyl-CoA hydro-lyase (MNXR1871_i), EC 4.2.1.17, 4.2.1.74
   H2O + (E)-hexadec-2-enoyl-CoA ⇌ (S)-3-hydroxypalmitoyl-CoA  (intracellular)
   Genes: Bxe_A0471 or Bxe_A3896 or Bxe_A4233 or Bxe_C0280
   KEGG R04738

3. (S)-3-Hydroxyhexadecanoyl-CoA:NAD+ oxidoreductase (MNXR2906_i), EC 1.1.1.211, 1.1.1.35
   H(+) + NADH(2-) + 3-oxopalmitoyl-CoA(4-) ⇌ NAD(+) + (S)-3-hydroxypalmitoyl-CoA  (intracellular)
   Genes: Bxe_A1391 or Bxe_A2274 or Bxe_A4037 or Bxe_C0280
   KEGG R04737

4. (S)-3-Hydroxybutanoyl-CoA:NAD+ oxidoreductase (MNXR2899_i), EC 1.1.1.157, 1.1.1.211, 1.1.1.35
   H(+) + NADH(2-) + acetoacetyl-CoA(4-) ⇌ (S)-3-hydroxybutanoyl-CoA(4-) + NAD(+)  (intracellular)
   Genes: Bxe_A1391 or Bxe_A2274 or Bxe_A4037 or Bxe_C0280 or Bxe_A3184 or Bxe_B0376 or Bxe_B0826 or Bxe_B2944 or Bxe_C0277 or Bxe_C0331 or Bxe_C0596 or Bxe_C0888 or Bxe_C1031
   KEGG R01975

5. (S)-3-Hydroxybutanoyl-CoA hydro-lyase (MNXR1863_i), EC 4.2.1.-, 4.2.1.116, 4.2.1.17, 4.2.1.55
   H2O + crotonoyl-CoA(4-) ⇌ (S)-3-hydroxybutanoyl-CoA(4-)  (intracellular)
   Genes: Bxe_A0471 or Bxe_A3896 or Bxe_A4233 or Bxe_C0280 or MetaCyc_GJII_7941_MONOMER or MetaCyc_GJII_7975_MONOMER or MetaCyc_GJII_8439_MONOMER or MetaCyc_GJII_8576_MONOMER or MetaCyc_GJII_5740_MONOMER or MetaCyc_GJII_5747_MONOMER or MetaCyc_GJII_5755_MONOMER or MetaCyc_GJII_1741_MONOMER or MetaCyc_GJII_2455_MONOMER
   KEGG R03026

6. (S)-3-Hydroxybutanoyl-CoA 3-epimerase (MNXR6494_i), EC 5.1.2.3
   (R)-3-hydroxybutanoyl-CoA(4-) ⇌ (S)-3-hydroxybutanoyl-CoA(4-)  (intracellular)
   Genes: Bxe_C0280
   KEGG R03276

7. (S)-hydroxyhexanoyl-CoA:NAD+ oxidoreductase (MNXR2901_i), EC 1.1.1.211, 1.1.1.35
   H(+) + NADH(2-) + 3-oxohexanoyl-CoA ⇌ (S)-3-hydroxyhexanoyl-CoA + NAD(+)  (intracellular)
   Genes: Bxe_A1391 or Bxe_A2274 or Bxe_A4037 or Bxe_C0280
   KEGG R04748

8. (S)-Hydroxyhexanoyl-CoA hydro-lyase (MNXR1866_i), EC 4.2.1.-, 4.2.1.17, 4.2.1.74
   H2O + trans-hex-2-enoyl-CoA ⇌ (S)-3-hydroxyhexanoyl-CoA  (intracellular)
   Genes: Bxe_A0471 or Bxe_A3896 or Bxe_A4233 or Bxe_C0280
   KEGG R04749

9. (S)-hydroxyoctanoyl-CoA:NAD+ oxidoreductase (MNXR2902_i), EC 1.1.1.211, 1.1.1.35
   H(+) + NADH(2-) + 3-oxooctanoyl-CoA ⇌ (S)-3-hydroxyoctanoyl-CoA + NAD(+)  (intracellular)
   Genes: Bxe_A1391 or Bxe_A2274 or Bxe_A4037 or Bxe_C0280
   KEGG R04745

10. (S)-Hydroxyoctanoyl-CoA hydro-lyase (MNXR1867_i), EC 4.2.1.17, 4.2.1.74
   H2O + trans-oct-2-enoyl-CoA ⇌ (S)-3-hydroxyoctanoyl-CoA  (intracellular)
   Genes: Bxe_A0471 or Bxe_A3896 or Bxe_A4233 or Bxe_C0280
   KEGG R04746

11. (S)-hydroxydecanoyl-CoA:NAD+ oxidoreductase (MNXR2903_i), EC 1.1.1.211, 1.1.1.35
   H(+) + NADH(2-) + 3-oxodecanoyl-CoA ⇌ (S)-3-hydroxydecanoyl-CoA + NAD(+)  (intracellular)
   Genes: Bxe_A1391 or Bxe_A2274 or Bxe_A4037 or Bxe_C0280
   KEGG R04743

12. (S)-Hydroxydecanoyl-CoA hydro-lyase (MNXR1868_i), EC 4.2.1.17, 4.2.1.74
   H2O + trans-dec-2-enoyl-CoA ⇌ (S)-3-hydroxydecanoyl-CoA  (intracellular)
   Genes: Bxe_A0471 or Bxe_A3896 or Bxe_A4233 or Bxe_C0280 or MetaCyc_GJII_7941_MONOMER or MetaCyc_GJII_7975_MONOMER or MetaCyc_GJII_8439_MONOMER or MetaCyc_GJII_8576_MONOMER or MetaCyc_GJII_5740_MONOMER or MetaCyc_GJII_5747_MONOMER or MetaCyc_GJII_5755_MONOMER or MetaCyc_GJII_1741_MONOMER or MetaCyc_GJII_2455_MONOMER or MetaCyc_GJII_7903_MONOMER or MetaCyc_GJII_7904_MONOMER or MetaCyc_GJII_7921_MONOMER or MetaCyc_GJII_7923_MONOMER or MetaCyc_GJII_7932_MONOMER or MetaCyc_GJII_7976_MONOMER or MetaCyc_GJII_7984_MONOMER or MetaCyc_GJII_8169_MONOMER or MetaCyc_GJII_8220_MONOMER or MetaCyc_GJII_8221_MONOMER or MetaCyc_GJII_8257_MONOMER or MetaCyc_GJII_8297_MONOMER or MetaCyc_GJII_8427_MONOMER or MetaCyc_GJII_8488_MONOMER or MetaCyc_GJII_8508_MONOMER or MetaCyc_GJII_8521_MONOMER or MetaCyc_GJII_8542_MONOMER or MetaCyc_GJII_8545_MONOMER or MetaCyc_GJII_8687_MONOMER or MetaCyc_GJII_4828_MONOMER or MetaCyc_GJII_4902_MONOMER or MetaCyc_GJII_5110_MONOMER or MetaCyc_GJII_6500_MONOMER or MetaCyc_GJII_6562_MONOMER or MetaCyc_GJII_6563_MONOMER or MetaCyc_GJII_6644_MONOMER or MetaCyc_GJII_6689_MONOMER or MetaCyc_GJII_7372_MONOMER or MetaCyc_GJII_234_MONOMER or MetaCyc_GJII_433_MONOMER or MetaCyc_GJII_573_MONOMER or MetaCyc_GJII_899_MONOMER or MetaCyc_GJII_900_MONOMER or MetaCyc_GJII_1290_MONOMER or MetaCyc_GJII_1718_MONOMER or MetaCyc_GJII_1734_MONOMER or MetaCyc_GJII_2031_MONOMER or MetaCyc_GJII_3113_MONOMER or MetaCyc_GJII_3552_MONOMER or MetaCyc_GJII_4085_MONOMER or MetaCyc_GJII_4088_MONOMER
   KEGG R04744

13. (S)-3-hydroxydodecanoyl-CoA:NAD+ oxidoreductase (MNXR2904_i), EC 1.1.1.211, 1.1.1.35
   H(+) + NADH(2-) + 3-oxolauroyl-CoA ⇌ (S)-3-hydroxylauroyl-CoA + NAD(+)  (intracellular)
   Genes: Bxe_A1391 or Bxe_A2274 or Bxe_A4037 or Bxe_C0280
   KEGG R04741

14. (S)-3-Hydroxydodecanoyl-CoA hydro-lyase (MNXR1869_i), EC 4.2.1.17, 4.2.1.74
   H2O + trans-dodec-2-enoyl-CoA(4-) ⇌ (S)-3-hydroxylauroyl-CoA  (intracellular)
   Genes: Bxe_A0471 or Bxe_A3896 or Bxe_A4233 or Bxe_C0280
   KEGG R04170

15. primary_alcohol:NAD+ oxidoreductase (MNXR5765_i), EC 1.1.1.1, 1.1.1.71
   H(+) + NADH(2-) + aldehyde ⇌ NAD(+) + a primary alcohol  (intracellular)
   Genes: Bxe_A0713 or Bxe_A1730 or Bxe_A1844 or Bxe_A1872 or Bxe_B1066 or Bxe_B2357 or Bxe_B2518 or Bxe_C0527 or Bxe_C1266 or MetaCyc_GJII_7738_MONOMER or MetaCyc_GJII_8633_MONOMER or MetaCyc_GJII_5354_MONOMER or MetaCyc_GJII_6220_MONOMER or MetaCyc_GJII_6594_MONOMER or MetaCyc_GJII_7345_MONOMER or MetaCyc_GJII_7412_MONOMER or MetaCyc_GJII_1602_MONOMER or MetaCyc_GJII_2345_MONOMER or MetaCyc_GJII_8181_MONOMER or MetaCyc_GJII_8918_MONOMER or MetaCyc_GJII_9007_MONOMER or MetaCyc_GJII_5126_MONOMER or MetaCyc_GJII_5287_MONOMER or MetaCyc_GJII_6585_MONOMER or MetaCyc_GJII_2661_MONOMER or MetaCyc_GJII_2798_MONOMER or MetaCyc_GJII_3836_MONOMER
   KEGG R00623, R07326

16. Alkane,reduced-rubredoxin:oxygen 1-oxidoreductase (MNXR59350_i), EC 1.14.15.3
   A + dioxygen + a reduced rubredoxin ⇌ H2O + an oxidized rubredoxin + a primary alcohol  (intracellular)
   Genes: Bxe_B1208
   KEGG R02281

17. Fatty acid,reduced rubredoxin:oxygen oxidoreductase (omega-hydroxylating) (MNXR59243_i), EC 1.14.15.3
   H2O + an oxidized rubredoxin + omega-hydroxy fatty acid ⇌ dioxygen + a reduced rubredoxin + fatty acid anion  (intracellular)
   Genes: Bxe_B1208
   KEGG R01347

18. rubredoxin:NAD+ oxidoreductase (MNXR20782_i), EC 1.18.1.1, 1.18.1.3, 1.18.1.4
   H(+) + 2 a reduced rubredoxin + NAD(+) ⇌ NADH(2-) + 2 an oxidized rubredoxin  (intracellular)
   Genes: Bxe_A3557 or Bxe_A3591 or Bxe_B0185 or Bxe_B1111 or Bxe_C0579 or Bxe_C0951 or Bxe_C1118 or Bxe_C1193
   KEGG R02000

19. (S)-3-Hydroxytetradecanoyl-CoA:NAD+ oxidoreductase (MNXR2905_i), EC 1.1.1.211, 1.1.1.35
   H(+) + NADH(2-) + 3-oxotetradecanoyl-CoA ⇌ (S)-3-hydroxytetradecanoyl-CoA + NAD(+)  (intracellular)
   Genes: Bxe_A1391 or Bxe_A2274 or Bxe_A4037 or Bxe_C0280
   KEGG R04739

20. (S)-3-Hydroxytetradecanoyl-CoA hydro-lyase (MNXR1870_i), EC 4.2.1.17, 4.2.1.74
   H2O + trans-tetradec-2-enoyl-CoA ⇌ (S)-3-hydroxytetradecanoyl-CoA  (intracellular)
   Genes: Bxe_A0471 or Bxe_A3896 or Bxe_A4233 or Bxe_C0280
   KEGG R04740

21. Aldehyde:NAD+ oxidoreductase (MNXR5569_i), EC 1.2.1.3, 1.2.1.5
   H2O + aldehyde + NAD(+) ⇌ 2 H(+) + NADH(2-) + fatty acid anion  (intracellular)
   Genes: Bxe_A0172 or Bxe_A1826 or Bxe_A2720 or Bxe_A3401 or Bxe_A3599 or Bxe_A4441 or Bxe_B0305 or Bxe_B0975 or Bxe_B1006 or Bxe_B1400 or Bxe_B1418 or Bxe_B1492 or Bxe_B2149 or Bxe_B2260 or Bxe_B2578 or Bxe_B2718 or Bxe_C0773 or Bxe_C1164 or Bxe_C1274 or Bxe_C1357 or MetaCyc_GJII_8548_MONOMER or MetaCyc_GJII_5059_MONOMER or MetaCyc_GJII_5674_MONOMER or MetaCyc_GJII_7346_MONOMER or MetaCyc_GJII_22_MONOMER or MetaCyc_GJII_945_MONOMER or MetaCyc_GJII_3116_MONOMER or MetaCyc_GJII_8366_MONOMER or MetaCyc_GJII_8816_MONOMER or MetaCyc_GJII_8926_MONOMER or MetaCyc_GJII_9008_MONOMER or MetaCyc_GJII_4919_MONOMER or MetaCyc_GJII_5495_MONOMER or MetaCyc_GJII_6159_MONOMER or MetaCyc_GJII_6233_MONOMER or MetaCyc_GJII_6251_MONOMER or MetaCyc_GJII_6676_MONOMER or MetaCyc_GJII_1072_MONOMER or MetaCyc_GJII_2704_MONOMER or MetaCyc_GJII_4394_MONOMER
   KEGG R00538, R00631

22. Fatty acid,reduced-flavoprotein:oxygen oxidoreductase (omega-hydroxylating) (MNXR59244_i), EC 1.14.15.3
   H2O + an oxidized flavoprotein + omega-hydroxy fatty acid ⇌ a reduced flavoprotein + dioxygen + fatty acid anion  (intracellular)
   Genes: Bxe_B1208
   KEGG R01348

23. aldehyde:acceptor oxidoreductase (MNXR56228_i), EC 1.2.99.3, 1.2.99.6, 1.2.99.7
   H2O + aldehyde + an oxidized electron acceptor ⇌ H(+) + AH2 + fatty acid anion  (intracellular)
   Genes: MetaCyc_GJII_5099_MONOMER or MetaCyc_GJII_5384_MONOMER or MetaCyc_GJII_6060_MONOMER or MetaCyc_GJII_6645_MONOMER or MetaCyc_GJII_6706_MONOMER or MetaCyc_GJII_872_MONOMER or MetaCyc_GJII_909_MONOMER or MetaCyc_GJII_1763_MONOMER
   KEGG R00544, R00638

24. Decanoyl-CoA:(acceptor) 2,3-oxidoreductase (MNXR54963_i), EC 1.3.3.6, 1.3.8.7, 1.3.8.8, 1.3.99.-, 1.3.99.13, 1.3.99.3
   H(+) + FADH2 + trans-dec-2-enoyl-CoA ⇌ H(+) + decanoyl-CoA + FAD  (intracellular)
   Genes: Bxe_A2774 or Bxe_A2526 or Bxe_A2768 or Bxe_A3188 or Bxe_B0278 or Bxe_B2584 or Bxe_B2724 or Bxe_B2741 or Bxe_C0279 or Bxe_C0426 or Bxe_C0602 or Bxe_C0604 or Bxe_C0617 or Bxe_C0655 or Bxe_C0702 or Bxe_C0852
   KEGG R04754

25. Decanoyl-CoA:acetyl-CoA C-acyltransferase (MNXR346_i), EC 2.3.1.155, 2.3.1.16, 2.3.1.9
   CoA + 3-oxolauroyl-CoA ⇌ acetyl-CoA(4-) + decanoyl-CoA  (intracellular)
   Genes: Bxe_A0469 or Bxe_A2764 or Bxe_A4036 or Bxe_B2167 or Bxe_C0597
   KEGG R04742

26. butanoyl-CoA:acetyl-CoA C-butanoyltransferase (MNXR343_i), EC 2.3.1.155, 2.3.1.16, 2.3.1.9
   CoA + 3-oxohexanoyl-CoA ⇌ acetyl-CoA(4-) + butanoyl-CoA  (intracellular)
   Genes: Bxe_A2273 or Bxe_A2335 or Bxe_A2342 or Bxe_A2763 or Bxe_A2777 or Bxe_A4255 or Bxe_B0377 or Bxe_B0739 or Bxe_C0281 or Bxe_C0332 or Bxe_C0574 or Bxe_C0915 or Bxe_A0469 or Bxe_A2764 or Bxe_A4036 or Bxe_B2167 or Bxe_C0597
   KEGG R01177

27. Hexanoyl-CoA:acetyl-CoA C-acyltransferase (MNXR344_i), EC 2.3.1.155, 2.3.1.16, 2.3.1.9
   CoA + 3-oxooctanoyl-CoA ⇌ acetyl-CoA(4-) + hexanoyl-CoA  (intracellular)
   Genes: Bxe_A0469 or Bxe_A2764 or Bxe_A4036 or Bxe_B2167 or Bxe_C0597
   KEGG R04747

28. Octanoyl-CoA:acetyl-CoA C-acyltransferase (MNXR345_i), EC 2.3.1.155, 2.3.1.16, 2.3.1.9
   CoA + 3-oxodecanoyl-CoA ⇌ acetyl-CoA(4-) + octanoyl-CoA(4-)  (intracellular)
   Genes: Bxe_A0469 or Bxe_A2764 or Bxe_A4036 or Bxe_B2167 or Bxe_C0597
   KEGG R03778

29. Lauroyl-CoA:acetyl-CoA C-acyltransferase (MNXR347_i), EC 2.3.1.155, 2.3.1.16, 2.3.1.9
   CoA + 3-oxotetradecanoyl-CoA ⇌ acetyl-CoA(4-) + lauroyl-CoA(4-)  (intracellular)
   Genes: Bxe_A0469 or Bxe_A2764 or Bxe_A4036 or Bxe_B2167 or Bxe_C0597
   KEGG R03858

30. myristoyl-CoA:acetylCoA C-myristoyltransferase (MNXR348_i), EC 2.3.1.155, 2.3.1.16, 2.3.1.9
   CoA + 3-oxopalmitoyl-CoA(4-) ⇌ acetyl-CoA(4-) + myristoyl-CoA(4-)  (intracellular)
   Genes: Bxe_A0469 or Bxe_A2764 or Bxe_A4036 or Bxe_B2167 or Bxe_C0597
   KEGG R03991

31. Acetyl-CoA:acetyl-CoA C-acetyltransferase (MNXR341_i), EC 2.3.1.16, 2.3.1.9
   CoA + acetoacetyl-CoA(4-) ⇌ 2 acetyl-CoA(4-)  (intracellular)
   Genes: Bxe_A2273 or Bxe_A2335 or Bxe_A2342 or Bxe_A2763 or Bxe_A2777 or Bxe_A4255 or Bxe_B0377 or Bxe_B0739 or Bxe_C0281 or Bxe_C0332 or Bxe_C0574 or Bxe_C0915
   KEGG R00238

32. Tetradecanoyl-CoA:(acceptor) 2,3-oxidoreductase (MNXR54965_i), EC 1.3.3.6, 1.3.8.7, 1.3.8.8, 1.3.8.9, 1.3.99.-, 1.3.99.13, 1.3.99.3
   H(+) + myristoyl-CoA(4-) + FAD ⇌ H(+) + FADH2 + trans-tetradec-2-enoyl-CoA  (intracellular)
   Genes: Bxe_A2774 or Bxe_A2526 or Bxe_A2768 or Bxe_A3188 or Bxe_B0278 or Bxe_B2584 or Bxe_B2724 or Bxe_B2741 or Bxe_C0279 or Bxe_C0426 or Bxe_C0602 or Bxe_C0604 or Bxe_C0617 or Bxe_C0655 or Bxe_C0702 or Bxe_C0852
   KEGG R03990

33. Lauroyl-CoA:(acceptor) 2,3-oxidoreductase (MNXR54964_i), EC 1.3.3.6, 1.3.8.7, 1.3.8.8, 1.3.99.-, 1.3.99.13, 1.3.99.3
   H(+) + lauroyl-CoA(4-) + FAD ⇌ H(+) + FADH2 + trans-dodec-2-enoyl-CoA(4-)  (intracellular)
   Genes: Bxe_A2774 or Bxe_A2526 or Bxe_A2768 or Bxe_A3188 or Bxe_B0278 or Bxe_B2584 or Bxe_B2724 or Bxe_B2741 or Bxe_C0279 or Bxe_C0426 or Bxe_C0602 or Bxe_C0604 or Bxe_C0617 or Bxe_C0655 or Bxe_C0702 or Bxe_C0852
   KEGG R03857

34. Octanoyl-CoA:oxygen 2-oxidoreductase (MNXR54962_i), EC 1.3.3.6, 1.3.8.7, 1.3.8.8, 1.3.99.-, 1.3.99.13, 1.3.99.3
   H(+) + octanoyl-CoA(4-) + FAD ⇌ H(+) + FADH2 + trans-oct-2-enoyl-CoA  (intracellular)
   Genes: Bxe_A2774 or Bxe_A2526 or Bxe_A2768 or Bxe_A3188 or Bxe_B0278 or Bxe_B2584 or Bxe_B2724 or Bxe_B2741 or Bxe_C0279 or Bxe_C0426 or Bxe_C0602 or Bxe_C0604 or Bxe_C0617 or Bxe_C0655 or Bxe_C0702 or Bxe_C0852
   KEGG R03777

35. Hexanoyl-CoA:(acceptor) 2,3-oxidoreductase (MNXR54961_i), EC 1.3.3.6, 1.3.8.1, 1.3.8.7, 1.3.8.8, 1.3.99.-, 1.3.99.13, 1.3.99.2, 1.3.99.3
   H(+) + FADH2 + trans-hex-2-enoyl-CoA ⇌ H(+) + hexanoyl-CoA + FAD  (intracellular)
   Genes: Bxe_A2774 or Bxe_A2526 or Bxe_A2768 or Bxe_A3188 or Bxe_B0278 or Bxe_B2584 or Bxe_B2724 or Bxe_B2741 or Bxe_C0279 or Bxe_C0426 or Bxe_C0602 or Bxe_C0604 or Bxe_C0617 or Bxe_C0655 or Bxe_C0702 or Bxe_C0852
   KEGG R04751

36. Butanoyl-CoA:oxygen 2-oxidoreductase (MNXR54960_i), EC 1.3.3.6, 1.3.8.1, 1.3.8.7, 1.3.99.-, 1.3.99.2, 1.3.99.3
   H(+) + crotonoyl-CoA(4-) + FADH2 ⇌ H(+) + butanoyl-CoA + FAD  (intracellular)
   Genes: Bxe_A2774 or Bxe_A2526 or Bxe_A2768 or Bxe_A3188 or Bxe_B0278 or Bxe_B2584 or Bxe_B2724 or Bxe_B2741 or Bxe_C0279 or Bxe_C0426 or Bxe_C0602 or Bxe_C0604 or Bxe_C0617 or Bxe_C0655 or Bxe_C0702 or Bxe_C0852
   KEGG R01175

37. cis,cis-3,6-Dodecadienoyl-CoA delta3-cis-delta2-trans-isomerase (MNXR41664_i), EC 5.3.3.8
   trans,cis-Lauro-2,6-dienoyl-CoA ⇌ cis,cis-3,6-Dodecadienoyl-CoA  (intracellular)
   Genes: Bxe_C0280
   KEGG R04756

38. Glutaryl-CoA:(acceptor) 2,3-oxidoreductase (decarboxylating) (MNXR55598_i), EC 1.3.8.6, 1.3.99.7
   H(+) + CO(2) + crotonoyl-CoA(4-) + FADH2 ⇌ 2 H(+) + glutaryl-CoA(5-) + FAD  (intracellular)
   Genes: Bxe_A3904
   KEGG R02487

39. Palmitate:CoA ligase (AMP-forming) (MNXR2003_i), EC 6.2.1.12, 6.2.1.3
   diphosphate(3-) + AMP + palmitoyl-CoA ⇌ palmitate + CoA + ATP  (intracellular)
   Genes: Bxe_A0474 or Bxe_A2746 or Bxe_A2778 or Bxe_B0702 or Bxe_B2539 or Bxe_C0318 or Bxe_C0707 or Bxe_C0867 or MetaCyc_GJII_5127_MONOMER or MetaCyc_GJII_5737_MONOMER or MetaCyc_GJII_5739_MONOMER or MetaCyc_GJII_6643_MONOMER or MetaCyc_GJII_7271_MONOMER or MetaCyc_GJII_2456_MONOMER or MetaCyc_GJII_3378_MONOMER or MetaCyc_GJII_3379_MONOMER
   KEGG R01280

Genes: Bxe_A2774, Bxe_A2526, Bxe_A2768, Bxe_A3188, Bxe_B0278, Bxe_B2584, Bxe_B2724, Bxe_B2741, Bxe_C0279, Bxe_C0426, Bxe_C0602, Bxe_C0604, Bxe_C0617, Bxe_C0655, Bxe_C0702, Bxe_C0852, Bxe_A1391, Bxe_A2274, Bxe_A4037, Bxe_C0280, Bxe_A3184, Bxe_B0376, Bxe_B0826, Bxe_B2944, Bxe_C0277, Bxe_C0331, Bxe_C0596, Bxe_C0888, Bxe_C1031, Bxe_A0471, Bxe_A3896, Bxe_A4233, MetaCyc_GJII_7941_MONOMER, MetaCyc_GJII_7975_MONOMER, MetaCyc_GJII_8439_MONOMER, MetaCyc_GJII_8576_MONOMER, MetaCyc_GJII_5740_MONOMER, MetaCyc_GJII_5747_MONOMER, MetaCyc_GJII_5755_MONOMER, MetaCyc_GJII_1741_MONOMER, MetaCyc_GJII_2455_MONOMER, Bxe_A2273, Bxe_A2335, Bxe_A2342, Bxe_A2763, Bxe_A2777, Bxe_A4255, Bxe_B0377, Bxe_B0739, Bxe_C0281, Bxe_C0332, Bxe_C0574, Bxe_C0915, Bxe_A0469, Bxe_A2764, Bxe_A4036, Bxe_B2167, Bxe_C0597, MetaCyc_GJII_7903_MONOMER, MetaCyc_GJII_7904_MONOMER, MetaCyc_GJII_7921_MONOMER, MetaCyc_GJII_7923_MONOMER, MetaCyc_GJII_7932_MONOMER, MetaCyc_GJII_7976_MONOMER, MetaCyc_GJII_7984_MONOMER, MetaCyc_GJII_8169_MONOMER, MetaCyc_GJII_8220_MONOMER, MetaCyc_GJII_8221_MONOMER, MetaCyc_GJII_8257_MONOMER, MetaCyc_GJII_8297_MONOMER, MetaCyc_GJII_8427_MONOMER, MetaCyc_GJII_8488_MONOMER, MetaCyc_GJII_8508_MONOMER, MetaCyc_GJII_8521_MONOMER, MetaCyc_GJII_8542_MONOMER, MetaCyc_GJII_8545_MONOMER, MetaCyc_GJII_8687_MONOMER, MetaCyc_GJII_4828_MONOMER, MetaCyc_GJII_4902_MONOMER, MetaCyc_GJII_5110_MONOMER, MetaCyc_GJII_6500_MONOMER, MetaCyc_GJII_6562_MONOMER, MetaCyc_GJII_6563_MONOMER, MetaCyc_GJII_6644_MONOMER, MetaCyc_GJII_6689_MONOMER, MetaCyc_GJII_7372_MONOMER, MetaCyc_GJII_234_MONOMER, MetaCyc_GJII_433_MONOMER, MetaCyc_GJII_573_MONOMER, MetaCyc_GJII_899_MONOMER, MetaCyc_GJII_900_MONOMER, MetaCyc_GJII_1290_MONOMER, MetaCyc_GJII_1718_MONOMER, MetaCyc_GJII_1734_MONOMER, MetaCyc_GJII_2031_MONOMER, MetaCyc_GJII_3113_MONOMER, MetaCyc_GJII_3552_MONOMER, MetaCyc_GJII_4085_MONOMER, MetaCyc_GJII_4088_MONOMER, Bxe_B1208, Bxe_A0713, Bxe_A1730, Bxe_A1844, Bxe_A1872, Bxe_B1066, Bxe_B2357, Bxe_B2518, Bxe_C0527, Bxe_C1266, MetaCyc_GJII_7738_MONOMER, MetaCyc_GJII_8633_MONOMER, MetaCyc_GJII_5354_MONOMER, MetaCyc_GJII_6220_MONOMER, MetaCyc_GJII_6594_MONOMER, MetaCyc_GJII_7345_MONOMER, MetaCyc_GJII_7412_MONOMER, MetaCyc_GJII_1602_MONOMER, MetaCyc_GJII_2345_MONOMER, MetaCyc_GJII_8181_MONOMER, MetaCyc_GJII_8918_MONOMER, MetaCyc_GJII_9007_MONOMER, MetaCyc_GJII_5126_MONOMER, MetaCyc_GJII_5287_MONOMER, MetaCyc_GJII_6585_MONOMER, MetaCyc_GJII_2661_MONOMER, MetaCyc_GJII_2798_MONOMER, MetaCyc_GJII_3836_MONOMER, Bxe_A3904, Bxe_A0172, Bxe_A1826, Bxe_A2720, Bxe_A3401, Bxe_A3599, Bxe_A4441, Bxe_B0305, Bxe_B0975, Bxe_B1006, Bxe_B1400, Bxe_B1418, Bxe_B1492, Bxe_B2149, Bxe_B2260, Bxe_B2578, Bxe_B2718, Bxe_C0773, Bxe_C1164, Bxe_C1274, Bxe_C1357, MetaCyc_GJII_8548_MONOMER, MetaCyc_GJII_5059_MONOMER, MetaCyc_GJII_5674_MONOMER, MetaCyc_GJII_7346_MONOMER, MetaCyc_GJII_22_MONOMER, MetaCyc_GJII_945_MONOMER, MetaCyc_GJII_3116_MONOMER, MetaCyc_GJII_8366_MONOMER, MetaCyc_GJII_8816_MONOMER, MetaCyc_GJII_8926_MONOMER, MetaCyc_GJII_9008_MONOMER, MetaCyc_GJII_4919_MONOMER, MetaCyc_GJII_5495_MONOMER, MetaCyc_GJII_6159_MONOMER, MetaCyc_GJII_6233_MONOMER, MetaCyc_GJII_6251_MONOMER, MetaCyc_GJII_6676_MONOMER, MetaCyc_GJII_1072_MONOMER, MetaCyc_GJII_2704_MONOMER, MetaCyc_GJII_4394_MONOMER, Bxe_A0474, Bxe_A2746, Bxe_A2778, Bxe_B0702, Bxe_B2539, Bxe_C0318, Bxe_C0707, Bxe_C0867, MetaCyc_GJII_5127_MONOMER, MetaCyc_GJII_5737_MONOMER, MetaCyc_GJII_5739_MONOMER, MetaCyc_GJII_6643_MONOMER, MetaCyc_GJII_7271_MONOMER, MetaCyc_GJII_2456_MONOMER, MetaCyc_GJII_3378_MONOMER, MetaCyc_GJII_3379_MONOMER, Bxe_A3557, Bxe_A3591, Bxe_B0185, Bxe_B1111, Bxe_C0579, Bxe_C0951, Bxe_C1118, Bxe_C1193, MetaCyc_GJII_5099_MONOMER, MetaCyc_GJII_5384_MONOMER, MetaCyc_GJII_6060_MONOMER, MetaCyc_GJII_6645_MONOMER, MetaCyc_GJII_6706_MONOMER, MetaCyc_GJII_872_MONOMER, MetaCyc_GJII_909_MONOMER, MetaCyc_GJII_1763_MONOMER